indole-3-acetate biosynthesis VI (bacteria) in an organism or community that the file does not name
Subsystem of GCA_000165735.1 (dienerlab/2026_strain_course), a genome-scale metabolic model of an organism or community that the file does not name. It holds 9 reactions and 2 genes.

reaction | equation | compartment | EC | gene rule | PMID
rxn00260_c0: L-Aspartate:2-oxoglutarate aminotransferase | 2-Oxoglutarate + L-Aspartate ⇌ Oxaloacetate + L-Glutamate | cytosol | 2.6.1.1, 2.6.1.57, 2.6.1.27 | GL538184_1_100 or GL538194_1_13 | -
rxn00483_c0: L-Tryptophan:2-oxoglutarate aminotransferase | 2-Oxoglutarate + L-Tryptophan ⇌ L-Glutamate + Indolepyruvate | cytosol | 2.6.1.1, 2.6.1.57, 2.6.1.27 | GL538184_1_100 or GL538194_1_13 | -
rxn00493_c0: L-Phenylalanine:2-oxoglutarate aminotransferase | 2-Oxoglutarate + L-Phenylalanine ⇌ L-Glutamate + Phenylpyruvate | cytosol | 2.6.1.1, 2.6.1.57, 2.6.1.27 | GL538184_1_100 or GL538194_1_13 | -
rxn00527_c0: L-Tyrosine:2-oxoglutarate aminotransferase | 2-Oxoglutarate + L-Tyrosine ⇌ L-Glutamate + p-hydroxyphenylpyruvate | cytosol | 2.6.1.1, 2.6.1.57, 2.6.1.27 | GL538184_1_100 or GL538194_1_13 | -
rxn00647_c0: L-Cysteine:2-oxoglutarate aminotransferase | 2-Oxoglutarate + L-Cysteine ⇌ L-Glutamate + Mercaptopyruvate | cytosol | 2.6.1.1, 2.6.1.57, 2.6.1.27 | GL538184_1_100 or GL538194_1_13 | -
rxn01757_c0: L-Cysteate:2-oxoglutarate aminotransferase | 2-Oxoglutarate + L-Cysteate ⇌ L-Glutamate + 3-Sulfopyruvate | cytosol | 2.6.1.1, 2.6.1.57, 2.6.1.27 | GL538184_1_100 or GL538194_1_13 | -
rxn01906_c0: 3-Sulfino-L-alanine:2-oxoglutarate aminotransferase | 2-Oxoglutarate + 3-Sulfinoalanine ⇌ L-Glutamate + 3-Sulfinopyruvate | cytosol | 2.6.1.1, 2.6.1.57, 2.6.1.27 | GL538184_1_100 or GL538194_1_13 | -
rxn01947_c0: 5-Hydroxy-L-tryptophan:2-oxoglutarate aminotransferase | 2-Oxoglutarate + 5-Hydroxy-L-tryptophan ⇌ L-Glutamate + 5-Hydroxyindolepyruvate | cytosol | 2.6.1.1, 2.6.1.57, 2.6.1.27 | GL538184_1_100 or GL538194_1_13 | -
rxn15507_c0: L-erythro-4-Hydroxyglutamate:2-oxoglutarate aminotransferase | 2-Oxoglutarate + (2S,4R)-2-amino-4-hydroxypentanedioate ⇌ L-Glutamate + (2R)-2-hydroxy-4-oxopentanedioate | cytosol | 2.6.1.1, 2.6.1.57, 2.6.1.27 | GL538184_1_100 or GL538194_1_13 | -